# Biosynthesis of amino acids - Halothiobacillus neapolitanus
KEGG pathway hna01230
Organism: Halothiobacillus neapolitanus (Prokaryotes > Bacteria > other Gammaproteobacteria > Halothiobacillus)
The steps and any description are KEGG's general ones. This genome's genes are matched to them by orthology.
Class: Pathway map

This map presents a modular architecture of the biosynthesis pathways of twenty amino acids, which may be viewed as consisting of the core part and its extensions. The core part is the KEGG module for conversion of three-carbon compounds from glyceraldehyde-3P to pyruvate, together with the pathways around serine and glycine. This KEGG module is the most conserved one in the KEGG MODULE database and is found in almost all the completely sequenced genomes. The extensions are the pathways containing the reaction modules RM001, RM033, RM032, and RM002 for biosynthesis of branched-chain amino acids (left) and basic amino acids (bottom), and the pathways for biosynthesis of histidine and aromatic amino acids (top right). It is interesting to note that the so-called essential amino acids that cannot be synthesized in human and other organisms generally appear in these extensions. Furthermore, the bottom extension of basic amino acids appears to be most divergent containing multiple pathways for lysine biosynthesis and multiple gene sets for arginine biosynthesis.

[Valine/isoleucine biosynthesis, pyruvate => valine / 2-oxobutanoate => isoleucine (module M00019, complete in this genome)]
(1) Pyruvate => (S)-2-Acetolactate. (S)-2-Acetolactate + CO2 <=> 2 Pyruvate (R00226, EC 2.2.1.6). Catalysed by acetolactate synthase I/II/III large subunit: Hneap_1902; acetolactate synthase I/III small subunit: Hneap_1901.
(2) (S)-2-Acetolactate <=> 3-Hydroxy-3-methyl-2-oxobutanoic acid (R05071, EC 1.1.1.86). Catalysed by ketol-acid reductoisomerase: Hneap_1900.
(3) 3-Hydroxy-3-methyl-2-oxobutanoic acid => (R)-2,3-Dihydroxy-3-methylbutanoate. (R)-2,3-Dihydroxy-3-methylbutanoate + NADP+ <=> 3-Hydroxy-3-methyl-2-oxobutanoic acid + NADPH + H+ (R04440, EC 1.1.1.86). Catalysed by ketol-acid reductoisomerase: Hneap_1900.
- Alternative to steps 2-3: (S)-2-Acetolactate => (R)-2,3-Dihydroxy-3-methylbutanoate. (R)-2,3-Dihydroxy-3-methylbutanoate + NADP+ <=> (S)-2-Acetolactate + NADPH + H+ (R04439, EC 1.1.1.86). Catalysed by ketol-acid reductoisomerase: Hneap_1900.
(4) (R)-2,3-Dihydroxy-3-methylbutanoate => 3-Methyl-2-oxobutanoic acid. (R)-2,3-Dihydroxy-3-methylbutanoate <=> 3-Methyl-2-oxobutanoic acid + H2O (R04441, EC 4.2.1.9). Catalysed by dihydroxy-acid dehydratase: Hneap_1151.
(5) 3-Methyl-2-oxobutanoic acid <=> L-Valine. L-Valine + 2-Oxoglutarate <=> 3-Methyl-2-oxobutanoic acid + L-Glutamate (R01214, EC 2.6.1.42). Catalysed by branched-chain amino acid aminotransferase: Hneap_2135.
(6) New starting compound: 2-Oxobutanoate => (S)-2-Aceto-2-hydroxybutanoate. Pyruvate + 2-Oxobutanoate <=> (S)-2-Aceto-2-hydroxybutanoate + CO2 (R08648, EC 2.2.1.6). Catalysed by acetolactate synthase I/II/III large subunit: Hneap_1902; acetolactate synthase I/III small subunit: Hneap_1901.
(7) (S)-2-Aceto-2-hydroxybutanoate <=> (R)-3-Hydroxy-3-methyl-2-oxopentanoate (R05069, EC 1.1.1.86). Catalysed by ketol-acid reductoisomerase: Hneap_1900.
(8) (R)-3-Hydroxy-3-methyl-2-oxopentanoate => (R)-2,3-Dihydroxy-3-methylpentanoate. (R)-2,3-Dihydroxy-3-methylpentanoate + NADP+ <=> (R)-3-Hydroxy-3-methyl-2-oxopentanoate + NADPH + H+ (R05068, EC 1.1.1.86). Catalysed by ketol-acid reductoisomerase: Hneap_1900.
(9) (R)-2,3-Dihydroxy-3-methylpentanoate => (S)-3-Methyl-2-oxopentanoic acid. (R)-2,3-Dihydroxy-3-methylpentanoate <=> (S)-3-Methyl-2-oxopentanoic acid + H2O (R05070, EC 4.2.1.9). Catalysed by dihydroxy-acid dehydratase: Hneap_1151.
(10) (S)-3-Methyl-2-oxopentanoic acid <=> L-Isoleucine. L-Isoleucine + 2-Oxoglutarate <=> (S)-3-Methyl-2-oxopentanoic acid + L-Glutamate (R02199, EC 2.6.1.42). Catalysed by branched-chain amino acid aminotransferase: Hneap_2135.

[Lysine biosynthesis, succinyl-DAP pathway, aspartate => lysine (module M00016, complete in this genome)]
(1) L-Aspartate => 4-Phospho-L-aspartate. ATP + L-Aspartate <=> ADP + 4-Phospho-L-aspartate (R00480, EC 2.7.2.4). Catalysed by aspartate kinase: Hneap_0358.
(2) 4-Phospho-L-aspartate => L-Aspartate 4-semialdehyde. L-Aspartate 4-semialdehyde + Orthophosphate + NADP+ <=> 4-Phospho-L-aspartate + NADPH + H+ (R02291, EC 1.2.1.11). Catalysed by aspartate-semialdehyde dehydrogenase: Hneap_1715.
(3) L-Aspartate 4-semialdehyde => (2S,4S)-4-Hydroxy-2,3,4,5-tetrahydrodipicolinate. L-Aspartate 4-semialdehyde + Pyruvate <=> (2S,4S)-4-Hydroxy-2,3,4,5-tetrahydrodipicolinate + H2O (R10147, EC 4.3.3.7). Catalysed by 4-hydroxy-tetrahydrodipicolinate synthase: Hneap_0678.
(4) (2S,4S)-4-Hydroxy-2,3,4,5-tetrahydrodipicolinate => 2,3,4,5-Tetrahydrodipicolinate. 2,3,4,5-Tetrahydrodipicolinate + NAD+ + H2O <=> (2S,4S)-4-Hydroxy-2,3,4,5-tetrahydrodipicolinate + NADH + H+ (R04198, EC 1.17.1.8). Catalysed by 4-hydroxy-tetrahydrodipicolinate reductase: Hneap_1564. Alternatively: 2,3,4,5-Tetrahydrodipicolinate + NADP+ + H2O <=> (2S,4S)-4-Hydroxy-2,3,4,5-tetrahydrodipicolinate + NADPH + H+ (R04199, EC 1.17.1.8). Catalysed by 4-hydroxy-tetrahydrodipicolinate reductase: Hneap_1564.
(5) 2,3,4,5-Tetrahydrodipicolinate => N-Succinyl-2-L-amino-6-oxoheptanedioate. Succinyl-CoA + 2,3,4,5-Tetrahydrodipicolinate + H2O <=> CoA + N-Succinyl-2-L-amino-6-oxoheptanedioate (R04365, EC 2.3.1.117). Catalysed by 2,3,4,5-tetrahydropyridine-2,6-dicarboxylate N-succinyltransferase: Hneap_0250.
(6) N-Succinyl-2-L-amino-6-oxoheptanedioate => N-Succinyl-LL-2,6-diaminoheptanedioate. N-Succinyl-LL-2,6-diaminoheptanedioate + 2-Oxoglutarate <=> N-Succinyl-2-L-amino-6-oxoheptanedioate + L-Glutamate (R04475, EC 2.6.1.17). Catalysed by acetylornithine/N-succinyldiaminopimelate aminotransferase: Hneap_1346; N-succinyldiaminopimelate aminotransferase: Hneap_0252.
(7) N-Succinyl-LL-2,6-diaminoheptanedioate => LL-2,6-Diaminoheptanedioate. N-Succinyl-LL-2,6-diaminoheptanedioate + H2O <=> Succinate + LL-2,6-Diaminoheptanedioate (R02734, EC 3.5.1.18). Catalysed by succinyl-diaminopimelate desuccinylase: Hneap_2246.
(8) LL-2,6-Diaminoheptanedioate <=> meso-2,6-Diaminoheptanedioate (R02735, EC 5.1.1.7). Catalysed by diaminopimelate epimerase: Hneap_0380.
(9) meso-2,6-Diaminoheptanedioate => L-Lysine. meso-2,6-Diaminoheptanedioate <=> L-Lysine + CO2 (R00451, EC 4.1.1.20). Catalysed by diaminopimelate decarboxylase: Hneap_1835, Hneap_2176.

[Histidine biosynthesis, PRPP => histidine (module M00026, complete in this genome)]
(1) 5-Phospho-alpha-D-ribose 1-diphosphate => 1-(5-Phospho-D-ribosyl)-ATP. 1-(5-Phospho-D-ribosyl)-ATP + Diphosphate <=> ATP + 5-Phospho-alpha-D-ribose 1-diphosphate (R01071, EC 2.4.2.17). Catalysed by ATP phosphoribosyltransferase: Hneap_0766; ATP phosphoribosyltransferase regulatory subunit: Hneap_2008.
(2) 1-(5-Phospho-D-ribosyl)-ATP => Phosphoribosyl-AMP. 1-(5-Phospho-D-ribosyl)-ATP + H2O <=> Phosphoribosyl-AMP + Diphosphate (R04035, EC 3.6.1.31). Catalysed by phosphoribosyl-ATP pyrophosphohydrolase: Hneap_0116.
(3) Phosphoribosyl-AMP => 5-(5-Phospho-D-ribosylaminoformimino)-1-(5-phosphoribosyl)-imidazole-4-carboxamide. Phosphoribosyl-AMP + H2O <=> 5-(5-Phospho-D-ribosylaminoformimino)-1-(5-phosphoribosyl)-imidazole-4-carboxamide (R04037, EC 3.5.4.19). Catalysed by phosphoribosyl-AMP cyclohydrolase: Hneap_0115.
(4) 5-(5-Phospho-D-ribosylaminoformimino)-1-(5-phosphoribosyl)-imidazole-4-carboxamide <=> N-(5'-Phospho-D-1'-ribulosylformimino)-5-amino-1-(5''-phospho-D-ribosyl)-4-imidazolecarboxamide (R04640, EC 5.3.1.16). Catalysed by phosphoribosylformimino-5-aminoimidazole carboxamide ribotide isomerase: Hneap_0113.
(5) N-(5'-Phospho-D-1'-ribulosylformimino)-5-amino-1-(5''-phospho-D-ribosyl)-4-imidazolecarboxamide => D-erythro-1-(Imidazol-4-yl)glycerol 3-phosphate. N-(5'-Phospho-D-1'-ribulosylformimino)-5-amino-1-(5''-phospho-D-ribosyl)-4-imidazolecarboxamide + L-Glutamine <=> D-erythro-1-(Imidazol-4-yl)glycerol 3-phosphate + 1-(5'-Phosphoribosyl)-5-amino-4-imidazolecarboxamide + L-Glutamate (R04558, EC 4.3.2.10). Catalysed by imidazole glycerol-phosphate synthase subunit HisF: Hneap_0114; imidazole glycerol-phosphate synthase subunit HisH: Hneap_0112.
(6) D-erythro-1-(Imidazol-4-yl)glycerol 3-phosphate => 3-(Imidazol-4-yl)-2-oxopropyl phosphate. D-erythro-1-(Imidazol-4-yl)glycerol 3-phosphate <=> 3-(Imidazol-4-yl)-2-oxopropyl phosphate + H2O (R03457, EC 4.2.1.19). Catalysed by imidazoleglycerol-phosphate dehydratase: Hneap_0111.
(7) 3-(Imidazol-4-yl)-2-oxopropyl phosphate => L-Histidinol phosphate. L-Histidinol phosphate + 2-Oxoglutarate <=> 3-(Imidazol-4-yl)-2-oxopropyl phosphate + L-Glutamate (R03243, EC 2.6.1.9). Catalysed by histidinol-phosphate aminotransferase: Hneap_0768, Hneap_1335.
(8) L-Histidinol phosphate => L-Histidinol. L-Histidinol phosphate + H2O <=> L-Histidinol + Orthophosphate (R03013, EC 3.1.3.15). Catalysed by histidinol-phosphatase: Hneap_1217.
(9) L-Histidinol => L-Histidinal. L-Histidinol + NAD+ <=> L-Histidinal + NADH + H+ (R03012, EC 1.1.1.23). Catalysed by histidinol dehydrogenase: Hneap_0767.
(10) L-Histidinal => L-Histidine. L-Histidinal + H2O + NAD+ <=> L-Histidine + NADH + H+ (R01163, EC 1.1.1.23). Catalysed by histidinol dehydrogenase: Hneap_0767.

[Shikimate pathway, phosphoenolpyruvate + erythrose-4P => chorismate (module M00022, complete in this genome)]
(1) Phosphoenolpyruvate + D-Erythrose 4-phosphate => 2-Dehydro-3-deoxy-D-arabino-heptonate 7-phosphate. Phosphoenolpyruvate + D-Erythrose 4-phosphate + H2O <=> 2-Dehydro-3-deoxy-D-arabino-heptonate 7-phosphate + Orthophosphate (R01826, EC 2.5.1.54). Catalysed by 3-deoxy-7-phosphoheptulonate synthase: Hneap_1733.
(2) 2-Dehydro-3-deoxy-D-arabino-heptonate 7-phosphate => 3-Dehydroquinate. 2-Dehydro-3-deoxy-D-arabino-heptonate 7-phosphate <=> 3-Dehydroquinate + Orthophosphate (R03083, EC 4.2.3.4). Catalysed by shikimate kinase / 3-dehydroquinate synthase: Hneap_2279.
(3) 3-Dehydroquinate => 3-Dehydroshikimate. 3-Dehydroquinate <=> 3-Dehydroshikimate + H2O (R03084, EC 4.2.1.10). Catalysed by 3-dehydroquinate dehydratase II: Hneap_1369.
(4) 3-Dehydroshikimate => Shikimate. Shikimate + NADP+ <=> 3-Dehydroshikimate + NADPH + H+ (R02413, EC 1.1.1.25). Catalysed by shikimate dehydrogenase: Hneap_0694.
(5) Shikimate => Shikimate 3-phosphate. ATP + Shikimate <=> ADP + Shikimate 3-phosphate (R02412, EC 2.7.1.71). Catalysed by shikimate kinase: Hneap_1942; shikimate kinase / 3-dehydroquinate synthase: Hneap_2279.
(6) Shikimate 3-phosphate => 5-O-(1-Carboxyvinyl)-3-phosphoshikimate. Phosphoenolpyruvate + Shikimate 3-phosphate <=> Orthophosphate + 5-O-(1-Carboxyvinyl)-3-phosphoshikimate (R03460, EC 2.5.1.19). Catalysed by 3-phosphoshikimate 1-carboxyvinyltransferase: Hneap_1333.
(7) 5-O-(1-Carboxyvinyl)-3-phosphoshikimate => Chorismate. 5-O-(1-Carboxyvinyl)-3-phosphoshikimate <=> Chorismate + Orthophosphate (R01714, EC 4.2.3.5). Catalysed by chorismate synthase: Hneap_1833.

[Tryptophan biosynthesis, chorismate => tryptophan (module M00023, complete in this genome)]
(1) Chorismate => Anthranilate. Chorismate + Ammonia <=> Anthranilate + Pyruvate + H2O (R00985, EC 4.1.3.27). Catalysed by anthranilate synthase component I: Hneap_2109; anthranilate synthase component II: Hneap_0526. Alternatively: Chorismate + L-Glutamine <=> Anthranilate + Pyruvate + L-Glutamate (R00986, EC 4.1.3.27). Catalysed by anthranilate synthase component I: Hneap_2109; anthranilate synthase component II: Hneap_0526.
(2) Anthranilate => N-(5-Phospho-D-ribosyl)anthranilate. N-(5-Phospho-D-ribosyl)anthranilate + Diphosphate <=> Anthranilate + 5-Phospho-alpha-D-ribose 1-diphosphate (R01073, EC 2.4.2.18). Catalysed by anthranilate phosphoribosyltransferase: Hneap_2049.
(3) N-(5-Phospho-D-ribosyl)anthranilate <=> 1-(2-Carboxyphenylamino)-1-deoxy-D-ribulose 5-phosphate (R03509, EC 5.3.1.24). Catalysed by phosphoribosylanthranilate isomerase: Hneap_1160.
(4) 1-(2-Carboxyphenylamino)-1-deoxy-D-ribulose 5-phosphate => Indoleglycerol phosphate. 1-(2-Carboxyphenylamino)-1-deoxy-D-ribulose 5-phosphate <=> Indoleglycerol phosphate + CO2 + H2O (R03508, EC 4.1.1.48). Catalysed by indole-3-glycerol phosphate synthase: Hneap_2048.
(5) Indoleglycerol phosphate => L-Tryptophan. L-Serine + Indoleglycerol phosphate <=> L-Tryptophan + D-Glyceraldehyde 3-phosphate + H2O (R02722, EC 4.2.1.20). Catalysed by tryptophan synthase alpha chain: Hneap_1158; tryptophan synthase beta chain: Hneap_1159.

[Ornithine biosynthesis, glutamate => ornithine (module M00028, complete in this genome)]
(1) L-Glutamate => N-Acetyl-L-glutamate. Acetyl-CoA + L-Glutamate <=> CoA + N-Acetyl-L-glutamate (R00259, EC 2.3.1.1). Catalysed by glutamate N-acetyltransferase / amino-acid N-acetyltransferase: Hneap_1997; amino-acid N-acetyltransferase: Hneap_1344.
(2) N-Acetyl-L-glutamate => N-Acetyl-L-glutamate 5-phosphate. ATP + N-Acetyl-L-glutamate <=> ADP + N-Acetyl-L-glutamate 5-phosphate (R02649, EC 2.7.2.8). Catalysed by acetylglutamate kinase: Hneap_0179.
(3) N-Acetyl-L-glutamate 5-phosphate => N-Acetyl-L-glutamate 5-semialdehyde. N-Acetyl-L-glutamate 5-semialdehyde + Orthophosphate + NADP+ <=> N-Acetyl-L-glutamate 5-phosphate + NADPH + H+ (R03443, EC 1.2.1.38). Catalysed by N-acetyl-gamma-glutamyl-phosphate reductase: Hneap_2143.
(4) N-Acetyl-L-glutamate 5-semialdehyde => N-Acetylornithine. N-Acetylornithine + 2-Oxoglutarate <=> N-Acetyl-L-glutamate 5-semialdehyde + L-Glutamate (R02283, EC 2.6.1.11). Catalysed by acetylornithine/N-succinyldiaminopimelate aminotransferase: Hneap_1346.
(5) N-Acetylornithine => L-Ornithine. N-Acetylornithine + H2O <=> Acetate + L-Ornithine (R00669, EC 3.5.1.16). Catalysed by acetylornithine deacetylase: Hneap_1225. Alternatively: N-Acetylornithine + L-Glutamate <=> L-Ornithine + N-Acetyl-L-glutamate (R02282, EC 2.3.1.35). Catalysed by glutamate N-acetyltransferase / amino-acid N-acetyltransferase: Hneap_1997.

[Glycolysis, core module involving three-carbon compounds (module M00002, complete in this genome)]
(1) Glycerone phosphate <=> D-Glyceraldehyde 3-phosphate. D-Glyceraldehyde 3-phosphate <=> Glycerone phosphate (R01015, EC 5.3.1.1). Catalysed by triosephosphate isomerase (TIM): Hneap_1966.
(2) D-Glyceraldehyde 3-phosphate <=> 3-Phospho-D-glyceroyl phosphate. D-Glyceraldehyde 3-phosphate + Orthophosphate + NAD+ <=> 3-Phospho-D-glyceroyl phosphate + NADH + H+ (R01061, EC 1.2.1.12). Catalysed by glyceraldehyde 3-phosphate dehydrogenase (phosphorylating): Hneap_0408.
(3) 3-Phospho-D-glyceroyl phosphate <=> 3-Phospho-D-glycerate. ATP + 3-Phospho-D-glycerate <=> ADP + 3-Phospho-D-glyceroyl phosphate (R01512, EC 2.7.2.3). Catalysed by phosphoglycerate kinase: Hneap_0407.
(4) 3-Phospho-D-glycerate <=> 2-Phospho-D-glycerate. 2-Phospho-D-glycerate <=> 3-Phospho-D-glycerate (R01518, EC 5.4.2.12). Catalysed by 2,3-bisphosphoglycerate-independent phosphoglycerate mutase: Hneap_0120.
(5) 2-Phospho-D-glycerate <=> Phosphoenolpyruvate. 2-Phospho-D-glycerate <=> Phosphoenolpyruvate + H2O (R00658, EC 4.2.1.11). Catalysed by enolase 1/2/3: Hneap_0664, Hneap_0970.
(6) Phosphoenolpyruvate => Pyruvate. ATP + Pyruvate <=> ADP + Phosphoenolpyruvate (R00200, EC 2.7.1.40). Catalysed by pyruvate kinase: Hneap_0406.

[Threonine biosynthesis, aspartate => homoserine => threonine (module M00018, complete in this genome)]
(1) L-Aspartate => 4-Phospho-L-aspartate. Reaction R00480 (Hneap_0358), as in step 1 of module M00016.
(2) 4-Phospho-L-aspartate => L-Aspartate 4-semialdehyde. Reaction R02291 (Hneap_1715), as in step 2 of module M00016.
(3) L-Aspartate 4-semialdehyde => L-Homoserine. L-Homoserine + NAD+ <=> L-Aspartate 4-semialdehyde + NADH + H+ (R01773, EC 1.1.1.3). Catalysed by homoserine dehydrogenase: Hneap_1393. Alternatively: L-Homoserine + NADP+ <=> L-Aspartate 4-semialdehyde + NADPH + H+ (R01775, EC 1.1.1.3). Catalysed by homoserine dehydrogenase: Hneap_1393.
(4) L-Homoserine => O-Phospho-L-homoserine. ATP + L-Homoserine <=> ADP + O-Phospho-L-homoserine (R01771, EC 2.7.1.39). Catalysed by homoserine kinase type II: Hneap_1690.
(5) O-Phospho-L-homoserine => L-Threonine. O-Phospho-L-homoserine + H2O <=> L-Threonine + Orthophosphate (R01466, EC 4.2.3.1). Catalysed by threonine synthase: Hneap_1395.

[Pentose phosphate pathway, non-oxidative phase, fructose-6P => ribose-5P (module M00007, complete in this genome)]
(1) D-Fructose 6-phosphate + D-Glyceraldehyde 3-phosphate <=> D-Erythrose 4-phosphate + D-Xylulose 5-phosphate (R01067, EC 2.2.1.1). Catalysed by transketolase: Hneap_0409.
(2) D-Erythrose 4-phosphate + D-Fructose 6-phosphate <=> Sedoheptulose 7-phosphate + D-Glyceraldehyde 3-phosphate. Sedoheptulose 7-phosphate + D-Glyceraldehyde 3-phosphate <=> D-Erythrose 4-phosphate + D-Fructose 6-phosphate (R08575, EC 2.2.1.2). Catalysed by transaldolase: Hneap_0170.
(3) Sedoheptulose 7-phosphate + D-Glyceraldehyde 3-phosphate <=> D-Ribose 5-phosphate + D-Xylulose 5-phosphate (R01641, EC 2.2.1.1). Catalysed by transketolase: Hneap_0409.
(4) D-Xylulose 5-phosphate <=> D-Ribulose 5-phosphate. D-Ribulose 5-phosphate <=> D-Xylulose 5-phosphate (R01529, EC 5.1.3.1). Catalysed by ribulose-phosphate 3-epimerase: Hneap_2112.
(5) D-Ribulose 5-phosphate <=> D-Ribose 5-phosphate. D-Ribose 5-phosphate <=> D-Ribulose 5-phosphate (R01056, EC 5.3.1.6). Catalysed by ribose 5-phosphate isomerase A: Hneap_0695.

[Citrate cycle, first carbon oxidation, oxaloacetate => 2-oxoglutarate (module M00010, complete in this genome)]
(1) Oxaloacetate + Acetyl-CoA => Citrate. Citrate + CoA <=> Acetyl-CoA + H2O + Oxaloacetate (R00351, EC 2.3.3.1). Catalysed by citrate synthase: Hneap_2141.
(2) Citrate => Isocitrate. Citrate <=> cis-Aconitate + H2O (R01325, EC 4.2.1.3). Catalysed by aconitate hydratase 2 / 2-methylisocitrate dehydratase: Hneap_1064. Then: Isocitrate <=> cis-Aconitate + H2O (R01900, EC 4.2.1.3). Catalysed by aconitate hydratase 2 / 2-methylisocitrate dehydratase: Hneap_1064. Alternatively: Citrate <=> Isocitrate (R01324, EC 4.2.1.3). Catalysed by aconitate hydratase 2 / 2-methylisocitrate dehydratase: Hneap_1064.
(3) Isocitrate => 2-Oxoglutarate. Isocitrate + NADP+ <=> Oxalosuccinate + NADPH + H+ (R01899, EC 1.1.1.42). Catalysed by isocitrate dehydrogenase: Hneap_0618. Then: Oxalosuccinate <=> 2-Oxoglutarate + CO2 (R00268, EC 1.1.1.42). Catalysed by isocitrate dehydrogenase: Hneap_0618. Alternatively: Isocitrate + NADP+ <=> 2-Oxoglutarate + CO2 + NADPH + H+ (R00267, EC 1.1.1.42). Catalysed by isocitrate dehydrogenase: Hneap_0618.

[Proline biosynthesis, glutamate => proline (module M00015, complete in this genome)]
(1) L-Glutamate => L-Glutamyl 5-phosphate. ATP + L-Glutamate <=> ADP + L-Glutamyl 5-phosphate (R00239, EC 2.7.2.11). Catalysed by glutamate 5-kinase: Hneap_0267.
(2) L-Glutamyl 5-phosphate => L-Glutamate 5-semialdehyde. L-Glutamate 5-semialdehyde + Orthophosphate + NADP+ <=> L-Glutamyl 5-phosphate + NADPH + H+ (R03313, EC 1.2.1.41). Catalysed by glutamate-5-semialdehyde dehydrogenase: Hneap_1741.
(3) L-Glutamate 5-semialdehyde => (S)-1-Pyrroline-5-carboxylate. L-Glutamate 5-semialdehyde <=> (S)-1-Pyrroline-5-carboxylate + H2O (R03314). Non-enzymatic.
(4) (S)-1-Pyrroline-5-carboxylate => L-Proline. L-Proline + NADP+ <=> (S)-1-Pyrroline-5-carboxylate + NADPH + H+ (R01251, EC 1.5.1.2). Catalysed by pyrroline-5-carboxylate reductase: Hneap_1839.

[Arginine biosynthesis, ornithine => arginine (module M00844, complete in this genome)]
(1) Carbamoyl phosphate + L-Ornithine => L-Citrulline. Carbamoyl phosphate + L-Ornithine <=> Orthophosphate + L-Citrulline (R01398, EC 2.1.3.3). Catalysed by ornithine carbamoyltransferase: Hneap_1345.
(2) L-Citrulline + L-Aspartate => N-(L-Arginino)succinate. ATP + L-Citrulline + L-Aspartate <=> AMP + Diphosphate + N-(L-Arginino)succinate (R01954, EC 6.3.4.5). Catalysed by argininosuccinate synthase: Hneap_0680.
(3) N-(L-Arginino)succinate => L-Arginine + Fumarate. N-(L-Arginino)succinate <=> Fumarate + L-Arginine (R01086, EC 4.3.2.1). Catalysed by argininosuccinate lyase: Hneap_2151.

[Methionine biosynthesis, aspartate => homoserine => methionine (module M00017, partly present)]
(1) L-Aspartate => 4-Phospho-L-aspartate. Reaction R00480 (Hneap_0358), as in step 1 of module M00016.
(2) 4-Phospho-L-aspartate => L-Aspartate 4-semialdehyde. Reaction R02291 (Hneap_1715), as in step 2 of module M00016.
(3) L-Aspartate 4-semialdehyde => L-Homoserine. Reaction R01773 (Hneap_1393), as in step 3 of module M00018. Alternatively: Reaction R01775 (Hneap_1393), as in step 3 of module M00018.
(4) L-Homoserine => O-Succinyl-L-homoserine. Succinyl-CoA + L-Homoserine <=> CoA + O-Succinyl-L-homoserine (R01777, EC 2.3.1.46). Catalysed by homoserine O-acetyltransferase/O-succinyltransferase: Hneap_1589, Hneap_1837.
(5) O-Succinyl-L-homoserine => L-Cystathionine. Reaction R03260. No gene is listed for this step.
(6) From the product of step 3: L-Homoserine => O-Phospho-L-homoserine. Reaction R01771 (Hneap_1690), as in step 4 of module M00018.
(7) O-Phospho-L-homoserine => L-Cystathionine. Reaction R13363. No gene is listed for this step.
(8) L-Cystathionine => L-Homocysteine. L-Cystathionine + H2O <=> L-Homocysteine + Ammonia + Pyruvate (R01286, EC 4.4.1.13). Catalysed by cysteine-S-conjugate beta-lyase: Hneap_1077.
(9) L-Homocysteine => L-Methionine. 5-Methyltetrahydrofolate + L-Homocysteine <=> Tetrahydrofolate + L-Methionine (R00946, EC 2.1.1.13). Catalysed by 5-methyltetrahydrofolate--homocysteine methyltransferase: Hneap_0657. Alternatively: 5-Methyltetrahydropteroyltri-L-glutamate + L-Homocysteine <=> Tetrahydropteroyltri-L-glutamate + L-Methionine (R04405, EC 2.1.1.14). Catalysed by 5-methyltetrahydropteroyltriglutamate--homocysteine methyltransferase: Hneap_0642.

[Isoleucine biosynthesis, pyruvate => 2-oxobutanoate (module M00535, partly present)]
(1) Pyruvate => (R)-2-Methylmalate. Reaction R07399. No gene is listed for this step.
(2) (R)-2-Methylmalate => 2-Methylmaleate. (R)-2-Methylmalate <=> 2-Methylmaleate + H2O (R03896, EC 4.2.1.35). Catalysed by 3-isopropylmalate/(R)-2-methylmalate dehydratase large subunit: Hneap_1719; 3-isopropylmalate/(R)-2-methylmalate dehydratase small subunit: Hneap_1718.
(3) 2-Methylmaleate => D-erythro-3-Methylmalate. 2-Methylmaleate + H2O <=> D-erythro-3-Methylmalate (R03898, EC 4.2.1.35). Catalysed by 3-isopropylmalate/(R)-2-methylmalate dehydratase large subunit: Hneap_1719; 3-isopropylmalate/(R)-2-methylmalate dehydratase small subunit: Hneap_1718.
(4) D-erythro-3-Methylmalate => 2-Oxobutanoate. 2-Oxobutanoate + CO2 + NADH + H+ <=> D-erythro-3-Methylmalate + NAD+ (R00994, EC 1.1.1.85). Catalysed by 3-isopropylmalate dehydrogenase: Hneap_1716.

[Serine biosynthesis, glycerate-3P => serine (module M00020, partly present)]
(1) 3-Phospho-D-glycerate <=> 3-Phosphonooxypyruvate. 3-Phospho-D-glycerate + NAD+ <=> 3-Phosphonooxypyruvate + NADH + H+ (R01513, EC 1.1.1.95). Catalysed by D-3-phosphoglycerate dehydrogenase / 2-oxoglutarate reductase: Hneap_1337.
(2) 3-Phosphonooxypyruvate <=> O-Phospho-L-serine. O-Phospho-L-serine + 2-Oxoglutarate <=> 3-Phosphonooxypyruvate + L-Glutamate (R04173, EC 2.6.1.52). Catalysed by phosphoserine aminotransferase: Hneap_1338, Hneap_1946.
(3) O-Phospho-L-serine => L-Serine. Reaction R00582. No gene is listed for this step.

[Formaldehyde assimilation, ribulose monophosphate pathway (module M00345, partly present)]
(1) D-Ribulose 5-phosphate + Formaldehyde <=> D-arabino-Hex-3-ulose 6-phosphate. Reaction R05338. No gene is listed for this step.
(2) D-arabino-Hex-3-ulose 6-phosphate <=> D-Fructose 6-phosphate. Reaction R05339. No gene is listed for this step.
(3) D-Fructose 6-phosphate <=> D-Fructose 1,6-bisphosphate. ATP + D-Fructose 6-phosphate <=> ADP + D-Fructose 1,6-bisphosphate (R00756, EC 2.7.1.11). Catalysed by ATP-dependent phosphofructokinase / diphosphate-dependent phosphofructokinase: Hneap_1858.
(4) D-Fructose 1,6-bisphosphate <=> D-Glyceraldehyde 3-phosphate. D-Fructose 1,6-bisphosphate <=> Glycerone phosphate + D-Glyceraldehyde 3-phosphate (R01068, EC 4.1.2.13). Catalysed by fructose-bisphosphate aldolase, class II: Hneap_0405.

[Further reactions]
- N-Acetyl-L-citrulline => L-Citrulline. N-Acetyl-L-citrulline + H2O <=> Acetate + L-Citrulline (R09107, EC 3.5.1.16). Catalysed by acetylornithine deacetylase: Hneap_1225.
- L-Threonine => 2-Oxobutanoate. L-Threonine <=> 2-Oxobutanoate + Ammonia (R00996, EC 4.3.1.19). Catalysed by threonine dehydratase: Hneap_0696.
- L-Methionine => S-Adenosyl-L-methionine. Orthophosphate + Diphosphate + S-Adenosyl-L-methionine <=> ATP + L-Methionine + H2O (R00177, EC 2.5.1.6). Catalysed by S-adenosylmethionine synthetase: Hneap_0413.
- S-Adenosyl-L-homocysteine => S-Ribosyl-L-homocysteine. S-Adenosyl-L-homocysteine + H2O <=> S-Ribosyl-L-homocysteine + Adenine (R00194, EC 3.2.2.9). Catalysed by adenosylhomocysteine nucleosidase: Hneap_0543.
- Phenylpyruvate => L-Phenylalanine. L-Phenylalanine + 2-Oxoglutarate <=> Phenylpyruvate + L-Glutamate (R00694, EC 2.6.1.1, 2.6.1.9). Catalysed by aspartate aminotransferase: Hneap_0353; histidinol-phosphate aminotransferase: Hneap_0768, Hneap_1335.
- Prephenate => 3-(4-Hydroxyphenyl)pyruvate. Prephenate + NAD+ <=> 3-(4-Hydroxyphenyl)pyruvate + CO2 + NADH + H+ (R01728, EC 1.3.1.12). Catalysed by prephenate dehydrogenase: Hneap_1334.
- 3-(4-Hydroxyphenyl)pyruvate => L-Tyrosine. L-Tyrosine + 2-Oxoglutarate <=> 3-(4-Hydroxyphenyl)pyruvate + L-Glutamate (R00734, EC 2.6.1.1, 2.6.1.9). Catalysed by aspartate aminotransferase: Hneap_0353; histidinol-phosphate aminotransferase: Hneap_0768, Hneap_1335.
- L-Serine => O-Acetyl-L-serine. L-Serine + Acetyl-CoA <=> O-Acetyl-L-serine + CoA (R00586, EC 2.3.1.30). Catalysed by serine O-acetyltransferase: Hneap_2188.
- D-Ribose 5-phosphate => 5-Phospho-alpha-D-ribose 1-diphosphate. ATP + D-Ribose 5-phosphate <=> AMP + 5-Phospho-alpha-D-ribose 1-diphosphate (R01049, EC 2.7.6.1). Catalysed by ribose-phosphate pyrophosphokinase: Hneap_1168.
- L-Aspartate 4-semialdehyde => L-2,4-Diaminobutanoate. L-Glutamate + L-Aspartate 4-semialdehyde <=> 2-Oxoglutarate + L-2,4-Diaminobutanoate (R06977, EC 2.6.1.76). Catalysed by diaminobutyrate-2-oxoglutarate transaminase: Hneap_0195, Hneap_2200.
- 3-Methyl-2-oxobutanoic acid => alpha-Isopropylmalate. alpha-Isopropylmalate + CoA <=> Acetyl-CoA + 3-Methyl-2-oxobutanoic acid + H2O (R01213, EC 2.3.3.13). Catalysed by 2-isopropylmalate synthase: Hneap_1576.
- alpha-Isopropylmalate => (2R,3S)-3-Isopropylmalate. (2R,3S)-3-Isopropylmalate <=> alpha-Isopropylmalate (R10170, EC 4.2.1.33). Catalysed by 3-isopropylmalate/(R)-2-methylmalate dehydratase large subunit: Hneap_1719; 3-isopropylmalate/(R)-2-methylmalate dehydratase small subunit: Hneap_1718.
- (2R,3S)-3-Isopropylmalate => 4-Methyl-2-oxopentanoate. (2R,3S)-3-Isopropylmalate + NAD+ <=> 4-Methyl-2-oxopentanoate + CO2 + NADH + H+ (R10052, EC 1.1.1.85). Catalysed by 3-isopropylmalate dehydrogenase: Hneap_1716.
- L-Aspartate <=> Oxaloacetate. L-Aspartate + 2-Oxoglutarate <=> Oxaloacetate + L-Glutamate (R00355, EC 2.6.1.1). Catalysed by aspartate aminotransferase: Hneap_0353.
- L-Aspartate => L-Asparagine. ATP + L-Aspartate + L-Glutamine + H2O <=> AMP + Diphosphate + L-Asparagine + L-Glutamate (R00578, EC 6.3.5.4). Catalysed by asparagine synthase (glutamine-hydrolysing): Hneap_0742.
- L-Glutamate => L-Glutamine. ATP + L-Glutamate + Ammonia <=> ADP + Orthophosphate + L-Glutamine (R00253, EC 6.3.1.2). Catalysed by glutamine synthetase: Hneap_0209, Hneap_0794, Hneap_2370, Hneap_2380.
- L-Glutamine => L-Glutamate. 2 L-Glutamate + NADP+ <=> L-Glutamine + 2-Oxoglutarate + NADPH + H+ (R00114, EC 1.4.1.13). Catalysed by glutamate synthase (NADPH) large chain: Hneap_2284; glutamate synthase (NADPH) small chain: Hneap_1933.
- Glycine <=> L-Serine. 5,10-Methylenetetrahydrofolate + Glycine + H2O <=> Tetrahydrofolate + L-Serine (R00945, EC 2.1.2.1). Catalysed by glycine hydroxymethyltransferase: Hneap_1871.
- L-Serine => Pyruvate. L-Serine <=> Pyruvate + Ammonia (R00220, EC 4.3.1.19). Catalysed by threonine dehydratase: Hneap_0696.
- (S)-1-Pyrroline-5-carboxylate => L-Proline. L-Proline + NAD+ <=> (S)-1-Pyrroline-5-carboxylate + NADH + H+ (R01248, EC 1.5.1.2). Catalysed by pyrroline-5-carboxylate reductase: Hneap_1839.
- O-Acetyl-L-serine => S-Sulfo-L-cysteine. O-Acetyl-L-serine + Thiosulfate <=> S-Sulfo-L-cysteine + Acetate (R03132, EC 2.5.1.144). Catalysed by S-sulfo-L-cysteine synthase (O-acetyl-L-serine-dependent): Hneap_1285.
- L-Histidinol => L-Histidine. L-Histidinol + 2 NAD+ + H2O <=> L-Histidine + 2 NADH + 2 H+ (R01158, EC 1.1.1.23). Catalysed by histidinol dehydrogenase: Hneap_0767.
- L-Leucine <=> 4-Methyl-2-oxopentanoate. L-Leucine + 2-Oxoglutarate <=> 4-Methyl-2-oxopentanoate + L-Glutamate (R01090, EC 2.6.1.42). Catalysed by branched-chain amino acid aminotransferase: Hneap_2135.

[Modules complete in this genome]
- Valine/isoleucine biosynthesis, pyruvate => valine / 2-oxobutanoate => isoleucine (M00019)
- Shikimate pathway, phosphoenolpyruvate + erythrose-4P => chorismate (M00022)
- Tryptophan biosynthesis, chorismate => tryptophan (M00023)
- Histidine biosynthesis, PRPP => histidine (M00026)
- Ornithine biosynthesis, glutamate => ornithine (M00028)
- Ectoine biosynthesis, aspartate => ectoine (M00033)
- Citrate cycle, first carbon oxidation, oxaloacetate => 2-oxoglutarate (M00010)
- Glycolysis, core module involving three-carbon compounds (M00002)
- PRPP biosynthesis, ribose-5P => PRPP (M00005)
- Pentose phosphate pathway, non-oxidative phase, fructose-6P => ribose-5P (M00007)
- Proline biosynthesis, glutamate => proline (M00015)
- Lysine biosynthesis, succinyl-DAP pathway, aspartate => lysine (M00016)
- Threonine biosynthesis, aspartate => homoserine => threonine (M00018)
- Isoleucine biosynthesis, threonine => 2-oxobutanoate => isoleucine (M00570)
- Leucine biosynthesis, 2-oxoisovalerate => 2-oxoisocaproate (M00432)
- Arginine biosynthesis, ornithine => arginine (M00844)
